One subsystem of 679190.3 (emmamglass/bacterialvaginosis_interactions), a genome-scale metabolic model of Hoylesella buccalis ATCC 35310: 4 reactions and 7 genes.
The model file names no subsystems; reactions are grouped by the subsystem or pathway that their identifiers have in BiGG, VMH, KEGG or MetaCyc, so a group may be only a fragment of its pathway.
The model names genes by KEGG entries, such as mrub:DEO27_002540. These are probably homologs, not this organism's own genes.

- 2,3-Di-O-acyl-1-O-(6-O-alpha-D-galactosyl-beta-D-galactosyl)-D- glycerol + H2O ⇌ MGDG + alpha-D-Galactose in the cytosol. Digalactosyl-diacylglycerol galactohydrolase (EC 3.2.1.22), encoded by mrub:DEO27_002540.
- Triglyceride + CoA ⇌ Acyl-CoA + 1,2-Diacyl-sn-glycerol in the cytosol. Acyl-Coa:1,2-Diacyl-Sn-Glycerol O-Acyltransferase (EC 2.3.1.20), encoded by actw:F7P10_06055 or noa:BKM31_25620.
- ATP + 1,2-Diacyl-sn-glycerol ⇌ 1,2-diacyl-sn-glycerol 3-phosphate + ADP + H+ in the cytosol. ATP:1,2-diacylglycerol 3-phosphotransferase (EC 2.7.1.107), encoded by poc:NCTC13071_01867 or bcae:A4V03_02920.
- Diglucosyl-diacylglycerol + Phosphatidylglycerol ⇌ Glycerophosphoglycoglycerolipid + 1,2-Diacyl-sn-glycerol in the cytosol. Phosphatidylglycerol:Membrane-Derived-Oligosaccharide-D-Glucose Glycerophosphotransferase (EC 2.7.8.20), encoded by emar:D1013_12115 or cohn:KCTCHS21_57100.

Genes: poc:NCTC13071_01867, bcae:A4V03_02920, mrub:DEO27_002540, actw:F7P10_06055, noa:BKM31_25620, emar:D1013_12115, cohn:KCTCHS21_57100

Subsystem: Glycerolipid metabolism